Path2Models BMID000000141717: Pentose and glucuronate interconversions
Organism: Flavobacterium branchiophilum (strain FL-15)
12 reactions and 16 genes.
The model assigns no subsystems; reactions are grouped by the KEGG pathway of their KEGG reaction, so a group may be only a fragment of its pathway. Arrows are two-way because the pipeline did not curate directions.

1. D-Ribulose-5-phosphate 3-epimerase (MNXR4653_i), EC 5.1.3.1
   D-xylulose 5-phosphate(2-) <-> D-ribulose 5-phosphate(2-)  (intracellular)
   Genes: FBFL15_0719 or MetaCyc_GHGD_719_MONOMER
   KEGG R01529

2. D-glucuronate aldose-ketose-isomerase (MNXR2849_i), EC 5.3.1.12
   D-glucopyranuronate <-> D-fructuronate  (intracellular)
   Genes: FBFL15_2674
   KEGG R01482

3. D-Galacturonate aldose-ketose-isomerase (MNXR55612_i), EC 5.3.1.12
   D-Tagaturonate <-> alpha-D-galacturonate  (intracellular)
   Genes: FBFL15_2674
   KEGG R01983

4. Pectin pectylhydrolase (MNXR35715_i), EC 3.1.1.11
   H2O + a pectin <-> methanol + Pectate  (intracellular)
   Genes: FBFL15_2660
   KEGG R02362, R06250

5. 5-Dehydro-4-deoxy-D-glucuronate ketol-isomerase (MNXR6566_i), EC 5.3.1.17
   5-dehydro-4-deoxy-D-glucuronate <-> 3-deoxy-D-glycero-hexo-2,5-diulosonate  (intracellular)
   Genes: FBFL15_2676 or MetaCyc_GHGD_2676_MONOMER
   KEGG R04383

6. 2-Dehydro-3-deoxy-D-gluconate:NAD+ 5-oxidoreductase (MNXR6834_i), EC 1.1.1.125, 1.1.1.127
   H(+) + NADH(2-) + 3-deoxy-D-glycero-hexo-2,5-diulosonate <-> 2-dehydro-3-deoxy-D-gluconate + NAD(+)  (intracellular)
   Genes: MetaCyc_GHGD_2675_MONOMER
   KEGG R01542

7. D-altronate hydro-lyase (2-dehydro-3-deoxy-D-gluconate-forming) (MNXR686_i), EC 4.2.1.7
   H2O + 2-dehydro-3-deoxy-D-gluconate <-> D-altronate  (intracellular)
   Genes: FBFL15_2669 or MetaCyc_GHGD_2669_MONOMER
   KEGG R01540

8. D-Altronate:NAD+ 3-oxidoreductase (MNXR32450_i), EC 1.1.1.57, 1.1.1.58
   H(+) + NADH(2-) + D-Tagaturonate <-> D-altronate + NAD(+)  (intracellular)
   Genes: FBFL15_2670
   KEGG R02555

9. UDP-glucose:NAD+ 6-oxidoreductase (MNXR24865_i), EC 1.1.1.22
   H2O + UDP-D-glucose(2-) + 2 NAD(+) <-> 3 H(+) + 2 NADH(2-) + UDP-alpha-D-glucuronate(3-)  (intracellular)
   Genes: FBFL15_0737 or MetaCyc_GHGD_737_MONOMER
   KEGG R00286

10. D-mannonate hydro-lyase (MNXR3617_i), EC 4.2.1.8
   H2O + 2-dehydro-3-deoxy-D-gluconate <-> D-mannonate  (intracellular)
   KEGG R05606

11. 2,5-dioxopentanoate:NADP+ 5-oxidoreductase (MNXR5727_i), EC 1.2.1.-, 1.2.1.26, 1.2.1.3
   H2O + NADP(+) + 2,5-dioxopentanoate <-> 2 H(+) + 2-oxoglutarate + NADPH  (intracellular)
   Genes: FBFL15_0560 or FBFL15_1270 or FBFL15_1538
   KEGG R00264

12. UTP:alpha-D-glucose-1-phosphate uridylyltransferase (MNXR37123_i), EC 2.7.7.9
   H(+) + diphosphate(3-) + UDP-D-glucose(2-) <-> H(+) + UTP (3-) + alpha-D-glucose 1-phosphate(2-)  (intracellular)
   Genes: MetaCyc_GHGD_2985_MONOMER
   KEGG R00289